Lactobacillus reuteri strain 484_39 (Tjmoutinho/Lactobacillus): Alanine, aspartate and glutamate metabolism
Organism: Limosilactobacillus reuteri
11 reactions and 12 genes.
The model file names no subsystems; reactions are grouped by the subsystem or pathway that their identifiers have in BiGG, VMH, KEGG or MetaCyc, so a group may be only a fragment of its pathway.

- H2O + NADP + 4-Oxobutanoate → NADPH + Succinate + 2 H+ in the cytosol. Succinate-semialdehyde:NADP+ oxidoreductase (EC 1.2.1.16, 1.2.1.79), encoded by 1598_._178_._peg_._1207.
- H2O + N-Acetyl-L-aspartate ⇌ Acetate + L-Aspartate in the cytosol. N-Acetyl-L-aspartate amidohydrolase (EC 3.5.1.15), encoded by 1598_._178_._peg_._1421.
- ATP + NH3 + L-Aspartate → PPi + AMP + 2 H+ + L-Asparagine in the cytosol. L-Aspartate:ammonia ligase (AMP-forming) (EC 6.3.1.1, 6.3.5.4), encoded by 1598_._178_._peg_._58.
- 2-Oxoglutarate + L-Aspartate ⇌ L-Glutamate + Oxaloacetate in the cytosol. L-Aspartate:2-oxoglutarate aminotransferase (EC 2.6.1.1), encoded by 1598_._178_._peg_._1082 or 1598_._178_._peg_._2147.
- ATP + NH3 + L-Glutamate → ADP + Phosphate + L-Glutamine + H+ in the cytosol. L-Glutamate:ammonia ligase (ADP-forming) (EC 6.3.1.2), encoded by 1598_._178_._peg_._1931.
- H2O + L-Glutamine → NH3 + L-Glutamate in the cytosol. L-Glutamine amidohydrolase (EC 3.5.1.2, 3.5.1.38, 6.3.5.4), encoded by 1598_._178_._peg_._1061 or 1598_._178_._peg_._180.
- L-Glutamate + H+ → CO2 + GABA in the cytosol. L-glutamate 1-carboxy-lyase (4-aminobutanoate-forming) (EC 4.1.1.15), encoded by 1598_._178_._peg_._1063.
- ATP + L-Aspartate + Citrulline ⇌ PPi + AMP + 2 H+ + L-Argininosuccinate in the cytosol. L-Citrulline:L-aspartate ligase (AMP-forming) (EC 6.3.4.5), encoded by 1598_._178_._peg_._854.
- L-Argininosuccinate ⇌ L-Arginine + Fumarate in the cytosol. 2-(Nomega-L-arginino)succinate arginine-lyase (fumarate-forming) (EC 4.3.2.1), encoded by 1598_._178_._peg_._855.
- H2O + NAD + 4-Oxobutanoate → NADH + Succinate + 2 H+ in the cytosol. Succinate-semialdehyde:NAD+ oxidoreductase (EC 1.2.1.16, 1.2.1.24), encoded by 1598_._178_._peg_._1207.
- H2O + 2 ATP + CO2 + NH3 ⇌ 2 ADP + Phosphate + 3 H+ + Carbamoylphosphate in the cytosol. Carbon-dioxide:ammonia ligase (ADP-forming,carbamate-phosphorylating) (EC 6.3.4.16, 6.3.4.16-), encoded by 1598_._178_._peg_._675.

Genes: 1598_._178_._peg_._1207, 1598_._178_._peg_._855, 1598_._178_._peg_._1421, 1598_._178_._peg_._58, 1598_._178_._peg_._1931, 1598_._178_._peg_._675, 1598_._178_._peg_._1061, 1598_._178_._peg_._180, 1598_._178_._peg_._1082, 1598_._178_._peg_._2147, 1598_._178_._peg_._1063, 1598_._178_._peg_._854